Citric acid cycle in Escherichia sp. 4_1_40B
Subsystem of AGORA 1.03 Escherichia sp. 4_1_40B, a genome-scale metabolic model of Escherichia sp. 4_1_40B. It holds 25 reactions and 30 genes.

- Citrate <=> Isocitrate in the cytosol. Aconitase (EC 4.2.1.3), encoded by 457401.3.peg.2547 or 457401.3.peg.3619 or 457401.3.peg.740.
- cis-Aconitate + H2O <=> Isocitrate in the cytosol. aconitase (half-reaction B, Isocitrate hydro-lyase) (EC 4.2.1.3), encoded by 457401.3.peg.2547 or (457401.3.peg.2547 and 457401.3.peg.740) or 457401.3.peg.3619 or 457401.3.peg.740.
- Isocitrate + NADP+ => 2-Oxoglutarate + CO2 + NADPH in the cytosol. Isocitrate Dehydrogenase (NADP), encoded by 457401.3.peg.1054.
- 2-Oxoglutarate + H+ + Thiamine diphosphate => 3-Carboxy-1-hydroxypropyl-ThPP + CO2 in the cytosol. 2-oxoglutarate dehydrogenase, encoded by 457401.3.peg.1789.
- 3-Carboxy-1-hydroxypropyl-ThPP + lipoamide <=> S-Succinyldihydrolipoamide + Thiamine diphosphate in the cytosol. 3-Carboxy-1-hydroxypropyl-ThPP:lipoamide, encoded by 457401.3.peg.1789.
- Isocitrate => glyoxylate + Succinate in the cytosol. Isocitrate lyase (EC 4.1.3.1), encoded by 457401.3.peg.3281.
- FAD + Succinate <=> FADH2 + Fumarate in the cytosol. succinate dehydrogenase (EC 1.3.5.1), no gene assigned.
- Fumarate + Menaquinol 8 => Menaquinone 8 + Succinate in the cytosol. fumarate reductase, encoded by (457401.3.peg.1791 and 457401.3.peg.1792 and 457401.3.peg.1793 and 457401.3.peg.1794 and 457401.3.peg.3803 and 457401.3.peg.3804 and 457401.3.peg.3805 and 457401.3.peg.3806) or 457401.3.peg.3858 or 457401.3.peg.3858.
- (S)-malate(2-) + Menaquinone 8 => Menaquinol 8 + Oxaloacetate in the cytosol. Malate dehydrogenase (menaquinone 8 as acceptor), encoded by 457401.3.peg.1670.
- (S)-malate(2-) + NAD+ <=> H+ + NADH + Oxaloacetate in the cytosol. Malate Dehydrogenase (EC 1.1.1.299, 1.1.1.37), encoded by 457401.3.peg.1718 or 457401.3.peg.2949.
- Citrate + CoA + H+ <=> Acetyl-CoA + H2O + Oxaloacetate in the cytosol. Oxaloacetate synthase, reversible, encoded by 457401.3.peg.1795.
- ATP + Oxaloacetate => ADP + CO2 + Phosphoenolpyruvate in the cytosol. phosphoenolpyruvate carboxykinase (EC 4.1.1.49), no gene assigned.
- Menaquinone 8 + Succinate => Fumarate + Menaquinol 8 in the cytosol. succinate dehydrogenase (irreversible) (menaquinone8), encoded by (457401.3.peg.1791 and 457401.3.peg.1792 and 457401.3.peg.1793 and 457401.3.peg.1794) or (457401.3.peg.3803 and 457401.3.peg.3804 and 457401.3.peg.3805 and 457401.3.peg.3806).
- 2-Demethylmenaquinol 8 + Fumarate => 2-Demethylmenaquinone 8 + Succinate in the cytosol. fumarate reductase (EC 1.3.99.1), encoded by (457401.3.peg.1791 and 457401.3.peg.1792 and 457401.3.peg.1793 and 457401.3.peg.1794 and 457401.3.peg.3803 and 457401.3.peg.3804 and 457401.3.peg.3805 and 457401.3.peg.3806) or 457401.3.peg.3858 or 457401.3.peg.3858.
- Ubiquinone-8 + Succinate => Fumarate + Ubiquinol-8 in the cytosol. succinate dehydrogenase (irreversible), encoded by (457401.3.peg.1791 and 457401.3.peg.1792 and 457401.3.peg.1793 and 457401.3.peg.1794) or (457401.3.peg.3803 and 457401.3.peg.3804 and 457401.3.peg.3805 and 457401.3.peg.3806).
- Fumarate + Ubiquinol-8 => Ubiquinone-8 + Succinate in the cytosol. fumarate reductase, no gene assigned.
- ATP + CoA + Succinate <=> ADP + phosphate + Succinyl-CoA in the cytosol. succinyl-CoA synthetase (ADP-forming) (EC 6.2.1.5), encoded by 457401.3.peg.1786 and 457401.3.peg.1787.
- dihydrolipoamide + Succinyl-CoA => S-Succinyldihydrolipoamide + CoA in the cytosol. succinyl-CoA:enzyme N6-(dihydrolipoyl)lysine S-succinyltransferase, irreversible, encoded by 457401.3.peg.1788.
- Fumarate + H2O <=> (S)-malate(2-) in the cytosol. Fumarase (EC 4.2.1.2), encoded by 457401.3.peg.3721 or 457401.3.peg.450 or 457401.3.peg.451.
- FAD + (S)-malate(2-) => FADH2 + Oxaloacetate in the cytosol. (S)-Malate:FAD oxidoreductase, irreversible, encoded by 457401.3.peg.1670.
- (S)-malate(2-) + Ubiquinone-8 => Oxaloacetate + Ubiquinol-8 in the cytosol. Malate dehydrogenase (ubiquinone 8 as acceptor), encoded by 457401.3.peg.1670.
- (S)-malate(2-) + NAD+ => CO2 + NADH + pyruvate in the cytosol. malic enzyme (NAD) (EC 1.1.1.38, 1.1.1.39), encoded by 457401.3.peg.560.
- Citrate <=> cis-Aconitate + H2O in the cytosol. aconitase (half-reaction A, Citrate hydro-lyase) (EC 4.2.1.3), encoded by 457401.3.peg.2547 or (457401.3.peg.2547 and 457401.3.peg.740) or 457401.3.peg.3619 or 457401.3.peg.740.
- Citrate => acetate + Oxaloacetate in the cytosol. Citrate Lyase (EC 4.1.3.6), encoded by 457401.3.peg.1890 or 457401.3.peg.3276 or (457401.3.peg.4762 and 457401.3.peg.4766).
- FADH2 + Ubiquinone-8 <=> FAD + Ubiquinol-8 in the cytosol. succinate dehyrdogenase, encoded by (457401.3.peg.1791 and 457401.3.peg.1792 and 457401.3.peg.1793 and 457401.3.peg.1794) or (457401.3.peg.3805 and 457401.3.peg.3806) or 457401.3.peg.3858.